Leaf371 (apachecolab/GEM-Generation-Pipeline): Methionine and cysteine metabolism
Organism: an organism or community that the file does not name
21 reactions and 16 genes.

1. 3-sulfino-alanine transaminase (irreversible), EC 2.6.1.1
   3-Sulfino-L-alanine + 2-Oxoglutarate + H+ ⇌ 3-Sulfinopyruvate + L-Glutamate  (cytosol)
   Genes: WP_200943887.1
   KEGG R02619; MetaNetX MNXR147724

2. Homoserine O trans acetylase, EC 2.3.1.31
   Acetyl-CoA + L-Homoserine → O Acetyl L homoserine + CoA  (cytosol)
   Genes: WP_062596300.1 or WP_062596666.1
   Rhea 13701, 13702; MetaNetX MNXR145260

3. O acetylhomoserine  thiol  lyase, EC 2.5.1.49
   O Acetyl L homoserine + Hydrogen sulfide → Acetate + H+ + L-Homocysteine  (cytosol)
   Genes: WP_062596666.1 or WP_082477402.1
   Rhea 27822, 27823; MetaNetX MNXR152923

4. Metb1 (rev), EC 2.5.1.48
   O Acetyl L homoserine + L-Cysteine ⇌ Acetate + L-Cystathionine + H+  (cytosol)
   Genes: WP_062596183.1
   Rhea 30931, 30932; MetaNetX MNXR152930

5. Homocysteine S-methyltransferase, EC 2.1.1.10
   S-Adenosyl-L-methionine + L-Homocysteine → S-Adenosyl-L-homocysteine + H+ + L-Methionine  (cytosol)
   Genes: WP_062592456.1
   Rhea 21820, 21821; KEGG R00650; MetaNetX MNXR188219

6. Cytosine 5 methyltransferase, EC 2.1.1.37
   S-Adenosyl-L-methionine + Cytosine ⇌ 5-Methylcytosine + S-Adenosyl-L-homocysteine + H+  (cytosol)
   MetaNetX MNXR190872

7. Methionine adenosyltransferase, EC 2.5.1.6
   ATP + H_2O + L-Methionine → S-Adenosyl-L-methionine + Phosphate + Diphosphate  (cytosol)
   Genes: WP_062595253.1
   Rhea 21080, 21081; KEGG R00177; MetaNetX MNXR188373

8. Methionine g lyase, EC 4.4.1.11
   H_2O + L-Methionine → 2-Oxobutanoate + Methanethiol + Ammonium  (cytosol)
   Genes: WP_062596183.1
   Rhea 23800, 23801; KEGG R00654; MetaNetX MNXR101474

9. O succinylhomoserine lyase  methanethiol, EC 4.2.99.9
   Methanethiol + O-Succinyl-L-homoserine → H+ + L-Methionine + Succinate  (cytosol)
   MetaNetX MNXR104383

10. O succinylhomoserine lyase  H2S, EC 2.5.1.-, 2.5.1.48
   Hydrogen sulfide + O-Succinyl-L-homoserine ⇌ H+ + L-Homocysteine + Succinate  (cytosol)
   Genes: WP_062595188.1
   Rhea 27826, 27827; KEGG R01288; MetaNetX MNXR104382

11. Methionine synthase, EC 2.1.1.13
   5-Methyltetrahydrofolate + L-Homocysteine → H+ + L-Methionine + 5,6,7,8-Tetrahydrofolate  (cytosol)
   Rhea 11172, 11173; KEGG R00946; MetaNetX MNXR145582

12. Homoserine O-succinyltransferase, EC 2.3.1.46
   L-Homoserine + Succinyl-CoA → CoA + O-Succinyl-L-homoserine  (cytosol)
   Genes: WP_062596300.1
   Rhea 22008, 22009; KEGG R01777; MetaNetX MNXR188241

13. O-succinylhomoserine lyase (L-cysteine), EC 2.5.1.48
   L-Cysteine + O-Succinyl-L-homoserine → L-Cystathionine + H+ + Succinate  (cytosol)
   Genes: WP_062596183.1 or WP_062596666.1
   Rhea 20397, 20398; KEGG R03260; MetaNetX MNXR104380

14. O succinylhomoserine lyase  elimination   reversible, EC 2.5.1.48, 4.2.99.9
   H_2O + O-Succinyl-L-homoserine → 2-Oxobutanoate + H+ + Ammonium + Succinate  (cytosol)
   Genes: WP_062596183.1
   KEGG R00999; MetaNetX MNXR104384

15. Serine O-acetyltransferase, EC 2.3.1.30
   Acetyl-CoA + L-Serine ⇌ O-Acetyl-L-serine + CoA  (cytosol)
   Genes: WP_062592832.1 or WP_062594773.1 or WP_062594778.1
   Rhea 24560, 24561; KEGG R00586; MetaNetX MNXR188826

16. O3-Acetyl-L-serine acetate-lyase (adding hydrogen sulfide), cytosol, EC 2.5.1.47
   O-Acetyl-L-serine + Selenide → Acetate + Selenocysteine  (cytosol)
   KEGG R03601; MetaNetX MNXR152862

17. Cysteine synthase, EC 2.5.1.47, 2.5.1.65
   O-Acetyl-L-serine + Hydrogen sulfide → Acetate + L-Cysteine + H+  (cytosol)
   Genes: WP_062596431.1 or WP_062596666.1
   Rhea 14829, 14830; KEGG R00897; MetaNetX MNXR97007

18. Cysteine transaminase, EC 2.6.1.1, 2.6.1.3
   2-Oxoglutarate + L-Cysteine → L-Glutamate + Mercaptopyruvate  (cytosol)
   Genes: WP_062592276.1 or WP_200943887.1
   Rhea 17441, 17442; KEGG R00895; MetaNetX MNXR153293

19. 3-mercaptopyruvate sulfurtransferase, EC 2.8.1.2
   Hydrogen cyanide + Mercaptopyruvate → H+ + Pyruvate + Thiocyanate  (cytosol)
   Genes: WP_062596432.1
   Rhea 21740, 21741; MetaNetX MNXR151714

20. Sulfite reductase (NADPH2), EC 1.8.1.2
   5 H+ + 3 NADPH + Sulfite → 3 H_2O + Hydrogen sulfide + 3 NADP+  (cytosol)
   Genes: WP_062592807.1 or WP_062597066.1 or (WP_062592807.1 and WP_062597066.1)
   Rhea 13801, 13802; KEGG R00858; MetaNetX MNXR104650

21. 5 deoxyribos 5 ylhomocysteinase, EC 4.4.1.21
   H_2O + S-Ribosyl-L-homocysteine → L-Homocysteine + D-Ribose  (cytosol)
   MetaNetX MNXR146297

Genes: WP_200943887.1, WP_062596666.1, WP_082477402.1, WP_062596431.1, WP_062592276.1, WP_062592456.1, WP_062596300.1, WP_062596432.1, WP_062595253.1, WP_062596183.1, WP_062592832.1, WP_062594773.1, WP_062594778.1, WP_062595188.1, WP_062592807.1, WP_062597066.1